A KEGG organism pathway
Organism: Lactobacillus johnsonii FI9785 (Prokaryotes > Bacteria > Bacilli > Lactobacillus)
Projected from a reference pathway through KEGG orthologs, so not all of it need apply to this organism.

[Reactions]
  L-Aspartate => 4-Phospho-L-aspartate. ATP + L-Aspartate <=> ADP + 4-Phospho-L-aspartate (R00480, EC 2.7.2.4). Catalysed by aspartate kinase: thrA (FI9785_1065).
  Pyruvate + L-Aspartate 4-semialdehyde => (2S,4S)-4-Hydroxy-2,3,4,5-tetrahydrodipicolinate. L-Aspartate 4-semialdehyde + Pyruvate <=> (2S,4S)-4-Hydroxy-2,3,4,5-tetrahydrodipicolinate + H2O (R10147, EC 4.3.3.7). Catalysed by 4-hydroxy-tetrahydrodipicolinate synthase: dapA (FI9785_1061).
  (2S,4S)-4-Hydroxy-2,3,4,5-tetrahydrodipicolinate => 2,3,4,5-Tetrahydrodipicolinate. 2,3,4,5-Tetrahydrodipicolinate + NAD+ + H2O <=> (2S,4S)-4-Hydroxy-2,3,4,5-tetrahydrodipicolinate + NADH + H+ (R04198, EC 1.17.1.8). Catalysed by 4-hydroxy-tetrahydrodipicolinate reductase: dapB (FI9785_1060).
  (2S,4S)-4-Hydroxy-2,3,4,5-tetrahydrodipicolinate => 2,3,4,5-Tetrahydrodipicolinate. 2,3,4,5-Tetrahydrodipicolinate + NADP+ + H2O <=> (2S,4S)-4-Hydroxy-2,3,4,5-tetrahydrodipicolinate + NADPH + H+ (R04199, EC 1.17.1.8). Catalysed by 4-hydroxy-tetrahydrodipicolinate reductase: dapB.

[Other genes on the map]
  asd (FI9785_1058): asd [K00133; EC 1.2.1.11]

The pathway described above: Monobactam biosynthesis - Lactobacillus johnsonii FI9785
KEGG pathway ljf00261
Class: Metabolism > Biosynthesis of other secondary metabolites
